F3M07 (sirno/niche_expansion_data): Folate Metabolism
Organism: an organism or community that the file does not name
13 reactions and 16 genes.
The model file names no subsystems; reactions are grouped by the subsystem or pathway that their identifiers have in BiGG, VMH, KEGG or MetaCyc, so a group may be only a fragment of its pathway.

reaction | equation | compartment | EC | gene rule | PMID
AKP1: Alkaline phosphatase  Dihydroneopterin | 2-Amino-4-hydroxy-6-(erythro-1,2,3-trihydroxypropyl)dihydropteridine triphosphate + 3 H2O => Dihydroneopterin + 2 H+ + 3 Phosphate | cytosol | 3.1.3.1 | SEED_fig_6666666_304739_peg_248 | -
DHFOR2: Dihydrofolate reductase | 7,8-Dihydrofolate + NADP+ <=> NADPH + Folate | cytosol | - | SEED_fig_6666666_304739_peg_1630 | -
GCALDD: Glycolaldehyde dehydrogenase | Glycolaldehyde + H2O + NAD+ => Glycolate + 2 H+ + NADH | cytosol | 1.2.1.21 | SEED_fig_6666666_304739_peg_1506 or SEED_fig_6666666_304739_peg_1706 or SEED_fig_6666666_304739_peg_2355 | -
HPPK: 2-amino-4-hydroxy-6-hydroxymethyldihydropteridine diphosphokinase | ATP + 2 Amino 4 hydroxy 6 hydroxymethyl 7 8 dihydropteridine => AMP + H+ + 2 Amino 4 hydroxy 6 hydroxymethyl 7 8 dihydropteridine diphosphate C7H8N5O8P2 | cytosol | - | - | -
FOLD3: Dihydropteroate synthase | 4-Aminobenzoate + 2 Amino 4 hydroxy 6 hydroxymethyl 7 8 dihydropteridine diphosphate C7H8N5O8P2 => Dihydropteroate + Diphosphate | cytosol | 2.5.1.15 | SEED_fig_6666666_304739_peg_529 | -
FOMETRi: Aminomethyltransferase | 5-Formyltetrahydrofolate + H+ => H2O + 5,10-Methenyltetrahydrofolate | cytosol | 2.1.2.10 | SEED_fig_6666666_304739_peg_2985 | -
MTHFC: Methenyltetrahydrofolate cyclohydrolase | H2O + 5,10-Methenyltetrahydrofolate <=> 10-Formyltetrahydrofolate + H+ | cytosol | 3.5.4.9 | SEED_fig_6666666_304739_peg_2593 | -
FTHFD: Formyltetrahydrofolate deformylase | 10-Formyltetrahydrofolate + H2O => Formate + H+ + 5,6,7,8-Tetrahydrofolate | cytosol | 3.5.1.10 | SEED_fig_6666666_304739_peg_705 | -
GLYCL: Glycine Cleavage System | Glycine + NAD+ + 5,6,7,8-Tetrahydrofolate => CO2 + 5,10-Methylenetetrahydrofolate + NADH + Ammonium | cytosol | 2.1.2.10 | SEED_fig_6666666_304739_peg_2004 or SEED_fig_6666666_304739_peg_2017 or (SEED_fig_6666666_304739_peg_2016 and SEED_fig_6666666_304739_peg_2017 and SEED_fig_6666666_304739_peg_811) or (SEED_fig_6666666_304739_peg_2015 and SEED_fig_6666666_304739_peg_2016 and SEED_fig_6666666_304739_peg_2017 and SEED_fig_6666666_304739_peg_811) | -
MTHFD: Methylenetetrahydrofolate dehydrogenase (NADP) | 5,10-Methylenetetrahydrofolate + NADP+ <=> 5,10-Methenyltetrahydrofolate + NADPH | cytosol | 1.5.1.5 | SEED_fig_6666666_304739_peg_2593 | -
THFAT: Tetrahydrofolate aminomethyltransferase | H2O + 5,10-Methenyltetrahydrofolate => 5-Formyltetrahydrofolate + H+ | cytosol | 2.1.2.10 | SEED_fig_6666666_304739_peg_2616 | -
MTHFR2: 5,10-methylenetetrahydrofolate reductase (NADH) | 2 H+ + 5,10-Methylenetetrahydrofolate + NADH => 5-Methyltetrahydrofolate + NAD+ | cytosol | 1.5.1.20 | SEED_fig_6666666_304739_peg_1483 | -
MTHFR2_1: 5,10-methylenetetrahydrofolate reductase (NADH) | H+ + 5,10-Methylenetetrahydrofolate + NADH => 5-Methyltetrahydrofolate + NAD+ | cytosol | 1.5.1.20 | SEED_fig_6666666_304739_peg_1483 | -